# Arginine biosynthesis - Acidithiobacillus caldus SM-1
KEGG pathway acu00220
Organism: Acidithiobacillus caldus SM-1 (Prokaryotes > Bacteria > other Pseudomonadota > Acidithiobacillus)
Genes are placed on KEGG's reference pathway by orthology. The organism may not use every step.
Class: Metabolism > Amino acid metabolism

Ornithine biosynthesis, glutamate => ornithine (module M00028, complete in this genome)
1. L-Glutamate => N-Acetyl-L-glutamate. Acetyl-CoA + L-Glutamate <=> CoA + N-Acetyl-L-glutamate (R00259, EC 2.3.1.1). Catalysed by glutamate N-acetyltransferase / amino-acid N-acetyltransferase: Atc_2644; amino-acid N-acetyltransferase: Atc_0818.
2. N-Acetyl-L-glutamate => N-Acetyl-L-glutamate 5-phosphate. ATP + N-Acetyl-L-glutamate <=> ADP + N-Acetyl-L-glutamate 5-phosphate (R02649, EC 2.7.2.8). Catalysed by acetylglutamate kinase: Atc_2614.
3. N-Acetyl-L-glutamate 5-phosphate => N-Acetyl-L-glutamate 5-semialdehyde. N-Acetyl-L-glutamate 5-semialdehyde + Orthophosphate + NADP+ <=> N-Acetyl-L-glutamate 5-phosphate + NADPH + H+ (R03443, EC 1.2.1.38). Catalysed by N-acetyl-gamma-glutamyl-phosphate reductase: Atc_0442.
4. N-Acetyl-L-glutamate 5-semialdehyde => N-Acetylornithine. N-Acetylornithine + 2-Oxoglutarate <=> N-Acetyl-L-glutamate 5-semialdehyde + L-Glutamate (R02283, EC 2.6.1.11). Catalysed by acetylornithine/N-succinyldiaminopimelate aminotransferase: Atc_2451.
5. N-Acetylornithine <=> L-Ornithine. N-Acetylornithine + L-Glutamate <=> L-Ornithine + N-Acetyl-L-glutamate (R02282, EC 2.3.1.35). Catalysed by glutamate N-acetyltransferase / amino-acid N-acetyltransferase: Atc_2644.

Arginine biosynthesis, ornithine => arginine (module M00844, complete in this genome)
1. Carbamoyl phosphate + L-Ornithine => L-Citrulline. Carbamoyl phosphate + L-Ornithine <=> Orthophosphate + L-Citrulline (R01398, EC 2.1.3.3). Catalysed by ornithine carbamoyltransferase: Atc_2452.
2. L-Citrulline + L-Aspartate => N-(L-Arginino)succinate. ATP + L-Citrulline + L-Aspartate <=> AMP + Diphosphate + N-(L-Arginino)succinate (R01954, EC 6.3.4.5). Catalysed by argininosuccinate synthase: Atc_2453.
3. N-(L-Arginino)succinate => L-Arginine + Fumarate. N-(L-Arginino)succinate <=> Fumarate + L-Arginine (R01086, EC 4.3.2.1). Catalysed by argininosuccinate lyase: Atc_2706.

Ornithine-ammonia cycle (module M00978, partly present)
1. Ammonia => L-Glutamine. ATP + L-Glutamate + Ammonia <=> ADP + Orthophosphate + L-Glutamine (R00253, EC 6.3.1.2). Catalysed by glutamine synthetase: Atc_0302, Atc_1864.
2. L-Glutamine => Carbamoyl phosphate. 2 ATP + L-Glutamine + HCO3- + H2O <=> 2 ADP + Orthophosphate + L-Glutamate + Carbamoyl phosphate (R00575, EC 6.3.5.5). Catalysed by carbamoyl-phosphate synthase large subunit: Atc_0656; carbamoyl-phosphate synthase small subunit: Atc_0658.
3. Carbamoyl phosphate => L-Citrulline. Reaction R01398 (Atc_2452), as in step 1 of module M00844.
4. L-Citrulline => N-(L-Arginino)succinate. Reaction R01954 (Atc_2453), as in step 2 of module M00844.
5. N-(L-Arginino)succinate => L-Arginine. Reaction R01086 (Atc_2706), as in step 3 of module M00844.
6. L-Arginine => CO2 + Ammonia. Reaction R13308. No gene is listed for this step.

Further reactions
* L-Glutamine => Ammonia. L-Glutamine + H2O <=> L-Glutamate + Ammonia (R00256, EC 6.3.5.5). Catalysed by carbamoyl-phosphate synthase large subunit: Atc_0656; carbamoyl-phosphate synthase small subunit: Atc_0658.
* 2-Oxoglutarate => L-Glutamate. L-Aspartate + 2-Oxoglutarate <=> Oxaloacetate + L-Glutamate (R00355, EC 2.6.1.1). Catalysed by aspartate aminotransferase: Atc_0955.

Modules complete in this genome
* Ornithine biosynthesis, glutamate => ornithine (M00028)
* Arginine biosynthesis, ornithine => arginine (M00844)
